One subsystem of 1602169.0 (lanl/friendlyNets), a genome-scale metabolic model of Prevotella pectinovora: 14 reactions and 10 genes.
The model file names no subsystems; reactions are grouped by the subsystem or pathway that their identifiers have in BiGG, VMH, KEGG or MetaCyc, so a group may be only a fragment of its pathway.

1. L-aspartate-4-semialdehyde hydro-lyase [adding pyruvate and cyclizing; (2S,4S)-4-hydroxy-2,3,4,5-tetrahydrodipicolinate-forming], EC 4.3.3.7
   Pyruvate + L-Aspartate4-semialdehyde <=> (2S,4S)-4-Hydroxy-2,3,4,5-tetrahydrodipicolinate + H2O + H+  (cytosol)
   Genes: KIP62805.1

2. 2,3,4,5-tetrahydrodipicolinate:NADP+ 4-oxidoreductase
   H2O + NADP + tetrahydrodipicolinate <=> NADPH + H+ + (2S,4S)-4-Hydroxy-2,3,4,5-tetrahydrodipicolinate  (cytosol)
   Genes: KIP61097.1

3. 2,3,4,5-tetrahydrodipicolinate:NAD+ 4-oxidoreductase, EC 1.17.1.8
   H2O + NAD + tetrahydrodipicolinate <=> NADH + H+ + (2S,4S)-4-Hydroxy-2,3,4,5-tetrahydrodipicolinate  (cytosol)
   Genes: KIP61097.1

4. LL-2,6-Diaminoheptanedioate 2-epimerase, EC 5.1.1.7
   LL-2,6-Diaminopimelate <=> meso-2,6-Diaminopimelate  (cytosol)
   Genes: KIP60112.1

5. UDP-N-acetylmuramoyl-L-alanyl-D-glutamate:(L)-meso-2,6-diaminoheptanedioate gamma-ligase (ADP-forming), EC 6.3.2.13
   UDP-N-acetylmuramoyl-L-alanyl-D-glutamate + ATP + meso-2,6-Diaminopimelate => UDP-N-acetylmuramoyl-L-alanyl-D-gamma-glutamyl-meso-2-6-diaminopimelate + ADP + Phosphate + H+  (cytosol)
   Genes: KIP64145.1

6. UDP-N-acetylmuramoyl-L-alanyl-D-glutamyl-meso-2,6-diaminoheptanedioate:D-alanyl-D-alanine ligase(ADP-forming), EC 6.3.2.10, 6.3.2.15
   ATP + Ala-Ala + UDP-N-acetylmuramoyl-L-alanyl-D-gamma-glutamyl-meso-2-6-diaminopimelate => ADP + Phosphate + H+ + UDP-N-acetylmuramoyl-L-alanyl-D-glutamyl-6-carboxy-L-lysyl-D-alanyl- D-alanine  (cytosol)
   Genes: KIP63399.1 or KIP63167.1

7. meso-2,6-diaminoheptanedioate:NADP+ oxidoreductase (deaminating), EC 1.4.1.16
   H2O + NADP + meso-2,6-Diaminopimelate <=> L-2-Amino-6-oxopimelate + NADPH + NH3 + H+  (cytosol)
   Genes: KIP62525.1

8. rxn03012, EC 3.5.99.-
   L-2-Amino-6-oxopimelate => H2O + H+ + tetrahydrodipicolinate  (cytosol)

9. 2,3,4,5-Tetrahydrodipicolinate:NADP+ oxidoreductase, EC 1.3.1.26
   NADP + tetrahydrodipicolinate <=> NADPH + H+ + Dihydrodipicolinate  (cytosol)
   Genes: KIP61097.1

10. Acetyl-CoA:L-2,3,4,5-tetrahydrodipicolinate N2-acetyltransferase, EC 2.3.1.89
   H2O + Acetyl-CoA + tetrahydrodipicolinate => CoA + L-2-Acetamido-6-oxopimelate  (cytosol)

11. Acetyl-L,L-diaminopimelate aminotransferase, EC 2.6.1.-
   L-2-Acetamido-6-oxopimelate + L-Glutamate => N-acetyl-LL-2,6-diaminopimelate + 2-Oxoglutarate  (cytosol)

12. LL-2,6-diaminoheptanedioate:2-oxoglutarate aminotransferase, EC 2.6.1.83
   2-Oxoglutarate + LL-2,6-Diaminopimelate => tetrahydrodipicolinate + H2O + L-Glutamate + H+  (cytosol)
   Genes: KIP60113.1

13. N6-Acetyl-LL-2,6-diaminoheptanedioate amidohydrolase, EC 3.5.1.47
   H2O + N-acetyl-LL-2,6-diaminopimelate => Acetate + LL-2,6-Diaminopimelate  (cytosol)

14. meso-2,6-diaminoheptanedioate carboxy-lyase (L-lysine-forming), EC 4.1.1.20
   H+ + meso-2,6-Diaminopimelate => L-Lysine + CO2  (cytosol)
   Genes: KIP60633.1 or KIP62512.1

Genes: KIP60112.1, KIP64145.1, KIP62525.1, KIP60633.1, KIP62512.1, KIP60113.1, KIP63399.1, KIP63167.1, KIP61097.1, KIP62805.1

Subsystem: Lysine biosynthesis